One subsystem of new_model_add_3 (marichards/methanococcus), a genome-scale metabolic model of an organism or community that the file does not name: 4 reactions and 6 genes.
The model file names no subsystems; reactions are grouped by the subsystem or pathway that their identifiers have in BiGG, VMH, KEGG or MetaCyc, so a group may be only a fragment of its pathway.

reaction | equation | compartment | EC | gene rule | PMID
(S)-malate:NAD+ oxidoreductase | L-Malate + NAD ⇌ H + Oxaloacetate + NADH | cytosol | 1.1.1.299, 1.1.1.37 | fig|267377.1.peg.645 | -
(S)-Malate hydro-lyase | L-Malate ⇌ Fumarate + H2O | cytosol | 4.2.1.2 | fig|267377.1.peg.130 or fig|267377.1.peg.1548 | -
Succinate:CoA ligase (ADP-forming) | CoA + Succinate + ATP ⇌ Phosphate + ADP + Succinyl-CoA | cytosol | 6.2.1.5 | fig|267377.1.peg.1105 and fig|267377.1.peg.955 | -
Pyruvate:carbon-dioxide ligase (ADP-forming) | ATP + H2CO3 + Pyruvate → H + Phosphate + Oxaloacetate + ADP | cytosol | 6.4.1.1 | fig|267377.1.peg.340 | -

Subsystem: Citrate cycle (TCA cycle)